One subsystem of Capnocytophaga_2 (cgj-tang/MAMBO_MCMC_run), a genome-scale metabolic model of an organism or community that the file does not name: 3 reactions and 4 genes.
The model file names no subsystems; reactions are grouped by the subsystem or pathway that their identifiers have in BiGG, VMH, KEGG or MetaCyc, so a group may be only a fragment of its pathway.

reaction | equation | compartment | EC | gene rule | PMID
D-Fructose-1,6-bisphosphate D-glyceraldehyde-3-phosphate-lyase | D-fructose-1,6-bisphosphate ⇌ Glycerone-phosphate + Glyceraldehyde3-phosphate | cytosol_0 | 4.1.2.13 | (kb|g.2244.peg.291) or (kb|g.2244.peg.1004) | -
ATP:D-fructose-6-phosphate 1-phosphotransferase | ATP + D-fructose-6-phosphate ⇌ ADP + D-fructose-1,6-bisphosphate | cytosol_0 | 2.7.1.11 | kb|g.2244.peg.178 | -
D-Fructose-1,6-bisphosphate 1-phosphohydrolase | H2O + D-fructose-1,6-bisphosphate → Phosphate + H+ + D-fructose-6-phosphate | cytosol_0 | 3.1.3.11 | kb|g.2244.peg.2258 | -

Genes: kb|g.2244.peg.291, kb|g.2244.peg.1004, kb|g.2244.peg.178, kb|g.2244.peg.2258

Subsystem: Methane metabolism